Model Exported from COBRA Toolbox (emilpaulitz/PCM): oxylipin metabolism
Organism: Arabidopsis thaliana
3 reactions and 3 genes.

1. 13-lipoperoxidase (LOX_h), EC 1.13.11.12
   O2, oxygen [chloroplast] + [FA0101] FA 18:3(9Z,12Z,15Z) [chloroplastMembrane] → [FA0200] FA 18:3;O2 [(9Z,11E,15Z)-(13S)-Hydroperoxyoctadeca-9,11,15-trienoate] [chloroplastMembrane]
   Genes: HHK36_029461

2. Allene oxide synthase (AOS_h), EC 4.2.1.92
   [FA0200] FA 18:3;O2 [(9Z,11E,15Z)-(13S)-Hydroperoxyoctadeca-9,11,15-trienoate] [chloroplastMembrane] → H2O, water [chloroplast] + [FA0200] FA 18:4;O [(9Z)-(13S)-12,13-Epoxyoctadeca-9,11,15-trienoate] [chloroplastMembrane]
   Genes: HHK36_030854

3. Allene oxide cyclase (AOX_h), EC 5.3.99.6
   [FA0200] FA 18:4;O [(9Z)-(13S)-12,13-Epoxyoctadeca-9,11,15-trienoate] → [FA0201] FA 18:4;O [(15Z)-12-Oxophyto-10,15-dienoate]  (chloroplastMembrane)
   Genes: HHK36_015023